Pathway: Fatty acid metabolism - Streptococcus agalactiae ILRI112
KEGG pathway sagr01212
Organism: Streptococcus agalactiae ILRI112 (Prokaryotes > Bacteria > Bacilli > Streptococcus)
Projected from a reference pathway through KEGG orthologs, so not all of it need apply to this organism.
Class: Pathway map

[Fatty acid biosynthesis, elongation (module M00083, complete in this genome)]
1) Acetyl-[acyl-carrier protein] + Malonyl-[acyl-carrier protein] => Acetoacetyl-[acp]. Acetyl-[acyl-carrier protein] + Malonyl-[acyl-carrier protein] <=> Acetoacetyl-[acp] + CO2 + Acyl-carrier protein (R04355, EC 2.3.1.179). Catalysed by 3-oxoacyl-[acyl-carrier-protein] synthase II: SAIL_4280.
2) Acetoacetyl-[acp] => (3R)-3-Hydroxybutanoyl-[acyl-carrier protein]. (3R)-3-Hydroxybutanoyl-[acyl-carrier protein] + NADP+ <=> Acetoacetyl-[acp] + NADPH + H+ (R04533, EC 1.1.1.100). Catalysed by 3-oxoacyl-[acyl-carrier protein] reductase: SAIL_16020, SAIL_4270.
3) (3R)-3-Hydroxybutanoyl-[acyl-carrier protein] => But-2-enoyl-[acyl-carrier protein]. (3R)-3-Hydroxybutanoyl-[acyl-carrier protein] <=> But-2-enoyl-[acyl-carrier protein] + H2O (R04428, EC 4.2.1.59). Catalysed by 3-hydroxyacyl-[acyl-carrier-protein] dehydratase: SAIL_4300, SAIL_8130.
4) But-2-enoyl-[acyl-carrier protein] => Butyryl-[acp]. Butyryl-[acp] + NAD+ <=> But-2-enoyl-[acyl-carrier protein] + NADH + H+ (R04429, EC 1.3.1.9). Catalysed by enoyl-[acyl-carrier protein] reductase II: SAIL_4250.
5) Butyryl-[acp] + Malonyl-[acyl-carrier protein] => 3-Oxohexanoyl-[acp]. Butyryl-[acp] + Malonyl-[acyl-carrier protein] <=> 3-Oxohexanoyl-[acp] + CO2 + Acyl-carrier protein (R04952, EC 2.3.1.179). Catalysed by 3-oxoacyl-[acyl-carrier-protein] synthase II: SAIL_4280.
6) 3-Oxohexanoyl-[acp] => (3R)-3-Hydroxyhexanoyl-[acyl-carrier protein]. (3R)-3-Hydroxyhexanoyl-[acyl-carrier protein] + NADP+ <=> 3-Oxohexanoyl-[acp] + NADPH + H+ (R04953, EC 1.1.1.100). Catalysed by 3-oxoacyl-[acyl-carrier protein] reductase: SAIL_16020, SAIL_4270.
7) (3R)-3-Hydroxyhexanoyl-[acyl-carrier protein] => trans-Hex-2-enoyl-[acp]. (3R)-3-Hydroxyhexanoyl-[acyl-carrier protein] <=> trans-Hex-2-enoyl-[acp] + H2O (R04954, EC 4.2.1.59). Catalysed by 3-hydroxyacyl-[acyl-carrier-protein] dehydratase: SAIL_4300, SAIL_8130.
8) trans-Hex-2-enoyl-[acp] => Hexanoyl-[acp]. Hexanoyl-[acp] + NAD+ <=> trans-Hex-2-enoyl-[acp] + NADH + H+ (R04955, EC 1.3.1.9). Catalysed by enoyl-[acyl-carrier protein] reductase II: SAIL_4250.
9) Hexanoyl-[acp] + Malonyl-[acyl-carrier protein] => 3-Oxooctanoyl-[acp]. Hexanoyl-[acp] + Malonyl-[acyl-carrier protein] <=> 3-Oxooctanoyl-[acp] + CO2 + Acyl-carrier protein (R04957, EC 2.3.1.179). Catalysed by 3-oxoacyl-[acyl-carrier-protein] synthase II: SAIL_4280.
10) 3-Oxooctanoyl-[acp] => (3R)-3-Hydroxyoctanoyl-[acyl-carrier protein]. (3R)-3-Hydroxyoctanoyl-[acyl-carrier protein] + NADP+ <=> 3-Oxooctanoyl-[acp] + NADPH + H+ (R04536, EC 1.1.1.100). Catalysed by 3-oxoacyl-[acyl-carrier protein] reductase: SAIL_16020, SAIL_4270.
11) (3R)-3-Hydroxyoctanoyl-[acyl-carrier protein] => trans-Oct-2-enoyl-[acp]. (3R)-3-Hydroxyoctanoyl-[acyl-carrier protein] <=> trans-Oct-2-enoyl-[acp] + H2O (R04537, EC 4.2.1.59). Catalysed by 3-hydroxyacyl-[acyl-carrier-protein] dehydratase: SAIL_4300, SAIL_8130.
12) trans-Oct-2-enoyl-[acp] => Octanoyl-[acp]. Octanoyl-[acp] + NAD+ <=> trans-Oct-2-enoyl-[acp] + NADH + H+ (R04958, EC 1.3.1.9). Catalysed by enoyl-[acyl-carrier protein] reductase II: SAIL_4250.
13) Octanoyl-[acp] + Malonyl-[acyl-carrier protein] => 3-Oxodecanoyl-[acp]. Octanoyl-[acp] + Malonyl-[acyl-carrier protein] <=> 3-Oxodecanoyl-[acp] + CO2 + Acyl-carrier protein (R04960, EC 2.3.1.179). Catalysed by 3-oxoacyl-[acyl-carrier-protein] synthase II: SAIL_4280.
14) 3-Oxodecanoyl-[acp] => (3R)-3-Hydroxydecanoyl-[acyl-carrier protein]. (3R)-3-Hydroxydecanoyl-[acyl-carrier protein] + NADP+ <=> 3-Oxodecanoyl-[acp] + NADPH (R04534, EC 1.1.1.100). Catalysed by 3-oxoacyl-[acyl-carrier protein] reductase: SAIL_16020, SAIL_4270.
15) (3R)-3-Hydroxydecanoyl-[acyl-carrier protein] => trans-Dec-2-enoyl-[acp]. (3R)-3-Hydroxydecanoyl-[acyl-carrier protein] <=> trans-Dec-2-enoyl-[acp] + H2O (R04535, EC 4.2.1.59). Catalysed by 3-hydroxyacyl-[acyl-carrier-protein] dehydratase: SAIL_4300, SAIL_8130.
16) trans-Dec-2-enoyl-[acp] => Decanoyl-[acp]. Decanoyl-[acp] + NAD+ <=> trans-Dec-2-enoyl-[acp] + NADH + H+ (R04961, EC 1.3.1.9). Catalysed by enoyl-[acyl-carrier protein] reductase II: SAIL_4250.
17) Decanoyl-[acp] + Malonyl-[acyl-carrier protein] => 3-Oxododecanoyl-[acp]. Decanoyl-[acp] + Malonyl-[acyl-carrier protein] <=> 3-Oxododecanoyl-[acp] + CO2 + Acyl-carrier protein (R04963, EC 2.3.1.179). Catalysed by 3-oxoacyl-[acyl-carrier-protein] synthase II: SAIL_4280.
18) 3-Oxododecanoyl-[acp] => (3R)-3-Hydroxydodecanoyl-[acyl-carrier protein]. (3R)-3-Hydroxydodecanoyl-[acyl-carrier protein] + NADP+ <=> 3-Oxododecanoyl-[acp] + NADPH + H+ (R04964, EC 1.1.1.100). Catalysed by 3-oxoacyl-[acyl-carrier protein] reductase: SAIL_16020, SAIL_4270.
19) (3R)-3-Hydroxydodecanoyl-[acyl-carrier protein] => trans-Dodec-2-enoyl-[acp]. (3R)-3-Hydroxydodecanoyl-[acyl-carrier protein] <=> trans-Dodec-2-enoyl-[acp] + H2O (R04965, EC 4.2.1.59). Catalysed by 3-hydroxyacyl-[acyl-carrier-protein] dehydratase: SAIL_4300, SAIL_8130.
20) trans-Dodec-2-enoyl-[acp] => Dodecanoyl-[acyl-carrier protein]. Dodecanoyl-[acyl-carrier protein] + NAD+ <=> trans-Dodec-2-enoyl-[acp] + NADH + H+ (R04724, EC 1.3.1.9). Catalysed by enoyl-[acyl-carrier protein] reductase II: SAIL_4250.
21) Dodecanoyl-[acyl-carrier protein] + Malonyl-[acyl-carrier protein] => 3-Oxotetradecanoyl-[acp]. Dodecanoyl-[acyl-carrier protein] + Malonyl-[acyl-carrier protein] <=> 3-Oxotetradecanoyl-[acp] + CO2 + Acyl-carrier protein (R04726, EC 2.3.1.179). Catalysed by 3-oxoacyl-[acyl-carrier-protein] synthase II: SAIL_4280.
22) 3-Oxotetradecanoyl-[acp] => (3R)-3-Hydroxytetradecanoyl-[acyl-carrier protein]. (3R)-3-Hydroxytetradecanoyl-[acyl-carrier protein] + NADP+ <=> 3-Oxotetradecanoyl-[acp] + NADPH + H+ (R04566, EC 1.1.1.100). Catalysed by 3-oxoacyl-[acyl-carrier protein] reductase: SAIL_16020, SAIL_4270.
23) (3R)-3-Hydroxytetradecanoyl-[acyl-carrier protein] => trans-Tetradec-2-enoyl-[acp]. (3R)-3-Hydroxytetradecanoyl-[acyl-carrier protein] <=> trans-Tetradec-2-enoyl-[acp] + H2O (R04568, EC 4.2.1.59). Catalysed by 3-hydroxyacyl-[acyl-carrier-protein] dehydratase: SAIL_4300, SAIL_8130.
24) trans-Tetradec-2-enoyl-[acp] => Tetradecanoyl-[acp]. Tetradecanoyl-[acp] + NAD+ <=> trans-Tetradec-2-enoyl-[acp] + NADH + H+ (R04966, EC 1.3.1.9). Catalysed by enoyl-[acyl-carrier protein] reductase II: SAIL_4250.
25) Tetradecanoyl-[acp] + Malonyl-[acyl-carrier protein] => 3-Oxohexadecanoyl-[acp]. Tetradecanoyl-[acp] + Malonyl-[acyl-carrier protein] <=> 3-Oxohexadecanoyl-[acp] + CO2 + Acyl-carrier protein (R04968, EC 2.3.1.179). Catalysed by 3-oxoacyl-[acyl-carrier-protein] synthase II: SAIL_4280.
26) 3-Oxohexadecanoyl-[acp] => (3R)-3-Hydroxypalmitoyl-[acyl-carrier protein]. (3R)-3-Hydroxypalmitoyl-[acyl-carrier protein] + NADP+ <=> 3-Oxohexadecanoyl-[acp] + NADPH + H+ (R04543, EC 1.1.1.100). Catalysed by 3-oxoacyl-[acyl-carrier protein] reductase: SAIL_16020, SAIL_4270.
27) (3R)-3-Hydroxypalmitoyl-[acyl-carrier protein] => trans-Hexadec-2-enoyl-[acp]. (3R)-3-Hydroxypalmitoyl-[acyl-carrier protein] <=> trans-Hexadec-2-enoyl-[acp] + H2O (R04544, EC 4.2.1.59). Catalysed by 3-hydroxyacyl-[acyl-carrier-protein] dehydratase: SAIL_4300, SAIL_8130.
28) trans-Hexadec-2-enoyl-[acp] => Hexadecanoyl-[acp]. Hexadecanoyl-[acp] + NAD+ <=> trans-Hexadec-2-enoyl-[acp] + NADH + H+ (R04969, EC 1.3.1.9). Catalysed by enoyl-[acyl-carrier protein] reductase II: SAIL_4250.

[Fatty acid biosynthesis, initiation (module M00082, complete in this genome)]
1) Acetyl-CoA => Malonyl-CoA. ATP + Acetyl-CoA + HCO3- <=> ADP + Orthophosphate + Malonyl-CoA (R00742, EC 6.4.1.2). Catalysed by acetyl-CoA carboxylase, biotin carboxylase subunit: SAIL_4310; acetyl-CoA carboxylase carboxyl transferase subunit alpha: SAIL_4330; acetyl-CoA carboxylase carboxyl transferase subunit beta: SAIL_4320; acetyl-CoA carboxylase biotin carboxyl carrier protein: SAIL_4290.
2) Malonyl-CoA => Malonyl-[acyl-carrier protein]. Malonyl-CoA + Acyl-carrier protein <=> CoA + Malonyl-[acyl-carrier protein] (R01626, EC 2.3.1.39). Catalysed by [acyl-carrier-protein] S-malonyltransferase: SAIL_4260.
3) From the substrate of step 1: Acetyl-CoA => Acetyl-[acyl-carrier protein]. Reaction R01624. No gene is listed for this step.
4) Acetyl-[acyl-carrier protein] + Malonyl-[acyl-carrier protein] => Acetoacetyl-[acp]. Reaction R04355 (SAIL_4280), as in step 1 of module M00083.
Alternative to steps 3-4: Acetyl-CoA + Malonyl-[acyl-carrier protein] => Acetoacetyl-[acp]. Acetyl-CoA + Malonyl-[acyl-carrier protein] <=> Acetoacetyl-[acp] + CoA + CO2 (R10707, EC 2.3.1.180). Catalysed by 3-oxoacyl-[acyl-carrier-protein] synthase III: SAIL_4230.

[Further reactions]
(S)-3-Hydroxyhexadecanoyl-CoA <=> 3-Oxopalmitoyl-CoA. (S)-3-Hydroxyhexadecanoyl-CoA + NAD+ <=> 3-Oxopalmitoyl-CoA + NADH + H+ (R04737, EC 1.1.1.35). Catalysed by 3-hydroxyacyl-CoA dehydrogenase: 3-hydroxybutyryl-CoA dehydrogenase (SAIL_17270).
(S)-3-Hydroxytetradecanoyl-CoA <=> 3-Oxotetradecanoyl-CoA. (S)-3-Hydroxytetradecanoyl-CoA + NAD+ <=> 3-Oxotetradecanoyl-CoA + NADH (R04739, EC 1.1.1.35). Catalysed by 3-hydroxyacyl-CoA dehydrogenase: 3-hydroxybutyryl-CoA dehydrogenase.
(S)-3-Hydroxydodecanoyl-CoA <=> 3-Oxododecanoyl-CoA. (S)-3-Hydroxydodecanoyl-CoA + NAD+ <=> 3-Oxododecanoyl-CoA + NADH + H+ (R04741, EC 1.1.1.35). Catalysed by 3-hydroxyacyl-CoA dehydrogenase: 3-hydroxybutyryl-CoA dehydrogenase.
(S)-Hydroxydecanoyl-CoA <=> 3-Oxodecanoyl-CoA. (S)-Hydroxydecanoyl-CoA + NAD+ <=> 3-Oxodecanoyl-CoA + NADH + H+ (R04743, EC 1.1.1.35). Catalysed by 3-hydroxyacyl-CoA dehydrogenase: 3-hydroxybutyryl-CoA dehydrogenase.
(S)-3-Hydroxyoctanoyl-CoA <=> 3-Oxooctanoyl-CoA. (S)-3-Hydroxyoctanoyl-CoA + NAD+ <=> 3-Oxooctanoyl-CoA + NADH + H+ (R04745, EC 1.1.1.35). Catalysed by 3-hydroxyacyl-CoA dehydrogenase: 3-hydroxybutyryl-CoA dehydrogenase.
(S)-Hydroxyhexanoyl-CoA <=> 3-Oxohexanoyl-CoA. (S)-Hydroxyhexanoyl-CoA + NAD+ <=> 3-Oxohexanoyl-CoA + NADH + H+ (R04748, EC 1.1.1.35). Catalysed by 3-hydroxyacyl-CoA dehydrogenase: 3-hydroxybutyryl-CoA dehydrogenase.
3-Oxohexanoyl-CoA <=> Butanoyl-CoA + Acetyl-CoA. Acetyl-CoA + Butanoyl-CoA <=> CoA + 3-Oxohexanoyl-CoA (R01177, EC 2.3.1.9). Catalysed by acetyl-CoA C-acetyltransferase: SAIL_5830.
(S)-3-Hydroxybutanoyl-CoA <=> Acetoacetyl-CoA. (S)-3-Hydroxybutanoyl-CoA + NAD+ <=> Acetoacetyl-CoA + NADH + H+ (R01975, EC 1.1.1.35). Catalysed by 3-hydroxyacyl-CoA dehydrogenase: 3-hydroxybutyryl-CoA dehydrogenase.
Acetoacetyl-CoA <=> Acetyl-CoA. 2 Acetyl-CoA <=> CoA + Acetoacetyl-CoA (R00238, EC 2.3.1.9). Catalysed by acetyl-CoA C-acetyltransferase: SAIL_5830.
Hexadecanoyl-[acp] => 3-Oxostearoyl-[acp]. Hexadecanoyl-[acp] + Malonyl-[acyl-carrier protein] <=> 3-Oxostearoyl-[acp] + Acyl-carrier protein + CO2 (R07762, EC 2.3.1.179). Catalysed by 3-oxoacyl-[acyl-carrier-protein] synthase II: SAIL_4280.
3-Oxostearoyl-[acp] => (3R)-3-Hydroxyoctadecanoyl-[acyl-carrier protein]. 3-Oxostearoyl-[acp] + NADPH + H+ <=> (3R)-3-Hydroxyoctadecanoyl-[acyl-carrier protein] + NADP+ (R07763, EC 1.1.1.100). Catalysed by 3-oxoacyl-[acyl-carrier protein] reductase: SAIL_16020, SAIL_4270.
(3R)-3-Hydroxyoctadecanoyl-[acyl-carrier protein] => (2E)-Octadecenoyl-[acp]. (3R)-3-Hydroxyoctadecanoyl-[acyl-carrier protein] <=> (2E)-Octadecenoyl-[acp] + H2O (R07764, EC 2.3.1.-, 4.2.1.-). Catalysed by 3-hydroxyacyl-[acyl-carrier-protein] dehydratase: SAIL_4300, SAIL_8130.
(2E)-Octadecenoyl-[acp] => Octadecanoyl-[acyl-carrier protein]. (2E)-Octadecenoyl-[acp] + NADH + H+ <=> Octadecanoyl-[acyl-carrier protein] + NAD+ (R07765, EC 1.3.1.9). Catalysed by enoyl-[acyl-carrier protein] reductase II: SAIL_4250.

[Modules complete in this genome]
Fatty acid biosynthesis, initiation (M00082)
Fatty acid biosynthesis, elongation (M00083)
